One subsystem of pseudomodel (karthik1290/Metrec), a genome-scale metabolic model of Pseudomonas aeruginosa PAO1: 14 reactions and 10 genes.

1. sedoheptulose 7-phosphate isomerase, EC 5.3.1.28
   Sedoheptulose 7-phosphate <=> D-Glycero-D-manno-heptose 7-phosphate  (cytoplasm or cytosol)
   Genes: PA4425

2. D-glycero-D-manno-heptose 7-phosphate kinase
   ATP + D-Glycero-D-manno-heptose 7-phosphate => H+ + ADP + D-Glycero-D-manno-heptose 1,7-bisphosphate  (cytoplasm or cytosol)
   Genes: rfaE [PA4996]

3. D-glycero-D-manno-heptose 1,7-bisphosphate phosphatase
   H2O + D-Glycero-D-manno-heptose 1,7-bisphosphate => Phosphate + D-Glycero-D-manno-heptose 1-phosphate  (cytoplasm or cytosol)
   Genes: PA0006

4. D-glycero-D-manno-hepose 1-phosphate adenyltransferase, EC 2.7.7.70
   H+ + ATP + D-Glycero-D-manno-heptose 1-phosphate => Diphosphate + ADP-D-glycero-D-manno-heptose  (cytoplasm or cytosol)
   Genes: rfaE [PA4996]

5. ADP-D-glycero-D-manno-heptose epimerase, EC 5.1.3.20
   ADP-D-glycero-D-manno-heptose => ADP-L-glycero-D-manno-heptose  (cytoplasm or cytosol)
   Genes: rfaD [PA3337] or rfaD [PA3337]

6. heptosyltransferase I
   ADP-L-glycero-D-manno-heptose + Pseudomonas aeruginosa KDO2-lipidA => ADP + Pseudomonas aeruginosa LPS core precursor 1 + KDO2-lipidA  (cytoplasm or cytosol)
   Genes: waaC [PA5011]

7. heptosyltransferase II
   ADP-L-glycero-D-manno-heptose + Pseudomonas aeruginosa LPS core precursor 1 + KDO2-lipidA => ADP + Pseudomonas aeruginosa LPS core precursor 2 + KDO2-lipidA  (cytoplasm or cytosol)
   Genes: waaF [PA5012]

8. alpha 1,3-glucosyltransferase
   Pseudomonas aeruginosa LPS core precursor 2 + KDO2-lipidA + UDPgalactose => UDP + Pseudomonas aeruginosa LPS core precursor 3 + KDO2-lipidA  (cytoplasm or cytosol)
   Genes: waaG [PA5010]

9. alpha 1,3-glucosyltransferase
   3 UDPglucose + Pseudomonas aeruginosa LPS core precursor 3 + KDO2-lipidA => 3 UDP + Pseudomonas aeruginosa LPS core precursor 4 + KDO2-lipidA  (cytoplasm or cytosol)
   Genes: waaG [PA5010]

10. L-rhamnotransferase
   Pseudomonas aeruginosa LPS core precursor 4 + KDO2-lipidA + 2 dTDP-6-deoxy-L-mannose => 2 dTDP + Pseudomonas aeruginosa LPS core precursor 5 + KDO2-lipidA  (cytoplasm or cytosol)

11. b-D-glucosyltransferase
   UDPglucose + Pseudomonas aeruginosa LPS core precursor 5 + KDO2-lipidA => UDP + Pseudomonas aeruginosa LPS core precursor 6 + KDO2-lipidA  (cytoplasm or cytosol)
   Genes: waaG [PA5010]

12. Pseudomonas aeruginosa LPS lumped 2,4,and 6 heptokinases
   3 ATP + Pseudomonas aeruginosa LPS core precursor 6 + KDO2-lipidA => 3 H+ + 3 ADP + Pseudomonas aeruginosa LPS core precursor 7 + KDO2-lipidA  (cytoplasm or cytosol)
   Genes: waaP [PA5009] or PA5008

13. Pseudomonas aeruginosa LPS lumped L-ala and CONH2 addition reaction
   L-Alanine + Carbamoyl phosphate + Pseudomonas aeruginosa LPS core precursor 7 + KDO2-lipidA => H2O + Phosphate + Pseudomonas aeruginosa LPS core + KDO2-lipidA  (cytoplasm or cytosol)

14. dTDP-4-dehydrorhamnose reductase, EC 1.1.1.133
   NADP+ + dTDP-6-deoxy-L-mannose <=> H+ + NADPH + dTDP-4-dehydro-6-deoxy-L-mannose  (cytoplasm or cytosol)
   Genes: rmlD [PA5162]

Genes: rfaD, rfaE, PA0006, waaC, waaF, waaG, waaP, PA5008, PA4425, rmlD

Subsystem: Lipopolysaccharide biosynthesis, core